Pathway: Metabolic pathways - Falco rusticolus (gyrfalcon) (part 4 of 8)
KEGG pathway frs01100
Organism: Falco rusticolus (gyrfalcon) (Eukaryotes > Animals > Birds > Falconiformes)
Derived from the reference map by orthology, which does not show that the pathway is active here.
Only part of this genome's gene assignments is listed here.

## Keratan sulfate degradation (module M00079, partly present)
5. (Gal)1 (GlcNAc)2 (S)1 <=> (Gal)1 (GlcNAc)1 (S)1. Reaction R07809.

## Molybdenum cofactor biosynthesis, GTP => molybdenum cofactor (module M00880, partly present)
1. GTP <=> (8S)-3',8-Cyclo-7,8-dihydroguanosine 5'-triphosphate. Reaction R09394.
2. (8S)-3',8-Cyclo-7,8-dihydroguanosine 5'-triphosphate <=> Precursor Z. Reaction R11372.
3. Precursor Z <=> Molybdopterin. Precursor Z + 2 Thiocarboxy-[sulfur-carrier protein] <=> Molybdopterin + 2 Sulfur-carrier protein (R09395, EC 2.8.1.12). Catalysed by molybdopterin synthase catalytic subunit: 119141338.
4. Molybdopterin <=> Adenylated molybdopterin. ATP + Molybdopterin <=> Diphosphate + Adenylated molybdopterin (R09726, EC 2.7.7.75). Catalysed by gephyrin: GPHN (119150821).
5. Adenylated molybdopterin <=> Molybdoenzyme molybdenum cofactor. Adenylated molybdopterin + Molybdate <=> Molybdoenzyme molybdenum cofactor + AMP + H2O (R09735, EC 2.10.1.1). Catalysed by gephyrin: GPHN.

## UDP-GlcNAc biosynthesis, eukaryotes, Fru-6P => UDP-GlcNAc (module M00892, partly present)
1. D-Fructose 6-phosphate <=> D-Glucosamine 6-phosphate. L-Glutamine + D-Fructose 6-phosphate <=> L-Glutamate + D-Glucosamine 6-phosphate (R00768, EC 2.6.1.16). Catalysed by glutamine---fructose-6-phosphate transaminase (isomerizing): GFPT1 (119140275), GFPT2 (119152698).
2. D-Glucosamine 6-phosphate <=> N-Acetyl-D-glucosamine 6-phosphate. Acetyl-CoA + D-Glucosamine 6-phosphate <=> CoA + N-Acetyl-D-glucosamine 6-phosphate (R02058, EC 2.3.1.4). Catalysed by glucosamine-phosphate N-acetyltransferase: GNPNAT1 (119150841).
3. N-Acetyl-D-glucosamine 6-phosphate <=> N-Acetyl-alpha-D-glucosamine 1-phosphate. Reaction R08193.
4. N-Acetyl-alpha-D-glucosamine 1-phosphate <=> UDP-N-acetyl-alpha-D-glucosamine. UTP + N-Acetyl-alpha-D-glucosamine 1-phosphate <=> Diphosphate + UDP-N-acetyl-alpha-D-glucosamine (R00416, EC 2.7.7.23). Catalysed by UDP-N-acetylglucosamine/UDP-N-acetylgalactosamine diphosphorylase: UAP1L1 (119153616), UAP1 (119155693).

## Pyrimidine deoxyribonucleotide biosynthesis, UDP => dTTP (module M00938, partly present)
1. UDP <=> dUDP. Reaction R02018 (RRM1, RRM2B, RRM2), as in step 7 of module M00053.
2. dUDP <=> dUTP. Reaction R02331.
3. dUTP <=> dUMP. dUTP + H2O <=> dUMP + Diphosphate (R02100, EC 3.6.1.23). Catalysed by dUTP diphosphatase: DUT (119151400).
4. dUMP <=> dTMP. Reaction R02101 or R06613.
5. dTMP <=> dTDP. ATP + dTMP <=> ADP + dTDP (R02094, EC 2.7.4.9). Catalysed by dTMP kinase: DTYMK (119156614).
6. dTDP <=> dTTP. Reaction R02093.

## Serine biosynthesis, glycerate-3P => serine (module M00020, partly present)
1. 3-Phospho-D-glycerate <=> 3-Phosphonooxypyruvate. Reaction R01513.
2. 3-Phosphonooxypyruvate <=> O-Phospho-L-serine. O-Phospho-L-serine + 2-Oxoglutarate <=> 3-Phosphonooxypyruvate + L-Glutamate (R04173, EC 2.6.1.52). Catalysed by phosphoserine aminotransferase: PSAT1 (119141202).
3. O-Phospho-L-serine <=> L-Serine. O-Phospho-L-serine + H2O <=> L-Serine + Orthophosphate (R00582, EC 3.1.3.3). Catalysed by phosphoserine phosphatase: PSPH (119142232).

## GABA (gamma-Aminobutyrate) shunt (module M00027, partly present)
1. L-Glutamate <=> 4-Aminobutanoate. L-Glutamate <=> 4-Aminobutanoate + CO2 (R00261, EC 4.1.1.15). Catalysed by glutamate decarboxylase: GAD2 (119147127), GAD1 (119152750).
2. 4-Aminobutanoate <=> Succinate semialdehyde. Reaction R01648 or R10178.
3. Succinate semialdehyde <=> Succinate. Succinate semialdehyde + NAD+ + H2O <=> Succinate + NADH + H+ (R00713, EC 1.2.1.24). Catalysed by succinate-semialdehyde dehydrogenase: ALDH5A1 (119144779).

## Glycosaminoglycan biosynthesis, linkage tetrasaccharide (module M00057, partly present)
1. [Protein]-L-serine <=> (Xyl)1 (Ser)1. UDP-D-xylose + [Protein]-L-serine <=> UDP + G00154 (R05925, EC 2.4.2.26). Catalysed by protein xylosyltransferase: XYLT1 (119147040), XYLT2 (119157014).
2. (Xyl)1 (Ser)1 <=> (Gal)1 (Xyl)1 (Ser)1. UDP-D-galactose + G00154 <=> UDP + G00155 (R05926, EC 2.4.1.133). Catalysed by xylosylprotein 4-beta-galactosyltransferase: B4GALT7 (119152848).
3. (Gal)1 (Xyl)1 (Ser)1 <=> (Gal)2 (Xyl)1 (Ser)1. Reaction R05927.
4. (Gal)2 (Xyl)1 (Ser)1 <=> (Gal)2 (GlcA)1 (Xyl)1 (Ser)1. Reaction R05928.

## Proline biosynthesis, glutamate => proline (module M00015, partly present)
1. L-Glutamate <=> L-Glutamyl 5-phosphate. ATP + L-Glutamate <=> ADP + L-Glutamyl 5-phosphate (R00239, EC 2.7.2.11). Catalysed by delta-1-pyrroline-5-carboxylate synthetase: ALDH18A1 (119153304).
2. L-Glutamyl 5-phosphate <=> L-Glutamate 5-semialdehyde. L-Glutamate 5-semialdehyde + Orthophosphate + NADP+ <=> L-Glutamyl 5-phosphate + NADPH + H+ (R03313, EC 1.2.1.41). Catalysed by delta-1-pyrroline-5-carboxylate synthetase: ALDH18A1.
3. L-Glutamate 5-semialdehyde <=> (S)-1-Pyrroline-5-carboxylate. L-Glutamate 5-semialdehyde <=> (S)-1-Pyrroline-5-carboxylate + H2O (R03314). Non-enzymatic.
4. (S)-1-Pyrroline-5-carboxylate <=> L-Proline. Reaction R01251.

## Acylglycerol degradation (module M00098, partly present)
1. Triacylglycerol <=> 1,2-Diacyl-sn-glycerol. Triacylglycerol + H2O <=> 1,2-Diacyl-sn-glycerol + Fatty acid (R02250, EC 3.1.1.3). Catalysed by bile salt-stimulated lipase: CEL (119153917); patatin-like phospholipase domain-containing protein 2: PNPLA2 (119154562); endothelial lipase: 119140753, LIPG (119141650).
2. 1,2-Diacyl-sn-glycerol <=> 1-Acylglycerol. 1,2-Diacyl-sn-glycerol + H2O <=> 1-Acylglycerol + Fatty acid (R02687, EC 3.1.1.3). Catalysed by bile salt-stimulated lipase: CEL; patatin-like phospholipase domain-containing protein 2: PNPLA2; endothelial lipase: 119140753, LIPG.
3. 1-Acylglycerol <=> Glycerol. Reaction R01351.

## Propanoyl-CoA metabolism, propanoyl-CoA => succinyl-CoA (module M00741, partly present)
1. Propanoyl-CoA <=> (S)-Methylmalonyl-CoA. ATP + Propanoyl-CoA + HCO3- <=> ADP + Orthophosphate + (S)-Methylmalonyl-CoA (R01859, EC 6.4.1.3). Catalysed by propionyl-CoA carboxylase alpha subunit: PCCA (119143645); propionyl-CoA carboxylase beta subunit: PCCB (119156516).
2. (S)-Methylmalonyl-CoA <=> (R)-Methylmalonyl-CoA. Reaction R02765.
3. (R)-Methylmalonyl-CoA <=> Succinyl-CoA (R00833, EC 5.4.99.2). Catalysed by methylmalonyl-CoA mutase: MMUT (119150544).

## Sulfoglycolipids biosynthesis, ceramide/1-alkyl-2-acylglycerol => sulfatide/seminolipid (module M00067, partly present)
1. N-Acylsphingosine <=> Galactosylceramide. Reaction R01500.
2. Galactosylceramide <=> Sulfatide. 3'-Phosphoadenylyl sulfate + Galactosylceramide <=> Adenosine 3',5'-bisphosphate + Sulfatide (R04017, EC 2.8.2.11). Catalysed by galactosylceramide sulfotransferase: GAL3ST1 (119142961).
3. New starting compound: 1-Alkyl-2-acylglycerol <=> Galactosyl-1-alkyl-2-acylglycerol. Reaction R10804.
4. Galactosyl-1-alkyl-2-acylglycerol <=> Seminolipid. 3'-Phosphoadenylyl sulfate + Galactosyl-1-alkyl-2-acylglycerol <=> Adenosine 3',5'-bisphosphate + Seminolipid (R10805, EC 2.8.2.11). Catalysed by galactosylceramide sulfotransferase: GAL3ST1.

## Glycogen degradation, glycogen => glucose-6P (module M00855, partly present)
1. Starch <=> D-Glucose 1-phosphate. Starch + Orthophosphate <=> Amylose + D-Glucose 1-phosphate (R02111, EC 2.4.1.1). Catalysed by glycogen debranching enzyme: AGL (119155260).
2. D-Glucose 1-phosphate <=> D-Glucose 6-phosphate (R08639, EC 5.4.2.2). Catalysed by phosphoglucomutase: PGM1.

## Betaine metabolism, animals, betaine => glycine (module M00974, partly present)
1. Betaine <=> N,N-Dimethylglycine. Reaction R02821.
2. N,N-Dimethylglycine <=> Sarcosine. N,N-Dimethylglycine + Tetrahydrofolate + Electron-transferring flavoprotein <=> Sarcosine + 5,10-Methylenetetrahydrofolate + Reduced electron-transferring flavoprotein (R01565, EC 1.5.8.4). Catalysed by dimethylglycine dehydrogenase: DMGDH (119141057).
3. Sarcosine <=> Glycine. Sarcosine + Tetrahydrofolate + Electron-transferring flavoprotein <=> Glycine + 5,10-Methylenetetrahydrofolate + Reduced electron-transferring flavoprotein (R00611, EC 1.5.8.3). Catalysed by sarcosine dehydrogenase: SARDH (119153609).

## Further reactions
- Cholesterol <=> 7alpha-Hydroxycholesterol. Cholesterol + Oxygen + [Reduced NADPH---hemoprotein reductase] <=> 7alpha-Hydroxycholesterol + [Oxidized NADPH---hemoprotein reductase] + H2O (R01463, EC 1.14.14.23). Catalysed by cholesterol 7alpha-monooxygenase: 119144868.
- 7alpha-Hydroxycholest-4-en-3-one <=> 4-Cholesten-7alpha,12alpha-diol-3-one. 7alpha-Hydroxycholest-4-en-3-one + [Reduced NADPH---hemoprotein reductase] + Oxygen <=> 4-Cholesten-7alpha,12alpha-diol-3-one + [Oxidized NADPH---hemoprotein reductase] + H2O (R04826, EC 1.14.14.139). Catalysed by sterol 12-alpha-hydroxylase: 119147281.
- (25R)-3alpha,7alpha,12alpha-Trihydroxy-5beta-cholestan-26-oyl-CoA <=> (25S)-3alpha,7alpha,12alpha-Trihydroxy-5beta-cholestan-26-oyl-CoA (R08734, EC 5.1.99.4). Catalysed by alpha-methylacyl-CoA racemase: AMACR (119141217).
- (25R)-3alpha,7alpha-Dihydroxy-5beta-cholestanoyl-CoA <=> (25S)-3alpha,7alpha-Dihydroxy-5beta-cholestanoyl-CoA (R08739, EC 5.1.99.4). Catalysed by alpha-methylacyl-CoA racemase: AMACR.
- Delta7-Avenasterol <=> 5-Dehydroavenasterol. Delta7-Avenasterol + 2 Ferrocytochrome b5 + Oxygen + 2 H+ <=> 5-Dehydroavenasterol + 2 Ferricytochrome b5 + 2 H2O (R07486, EC 1.14.19.20). Catalysed by Delta7-sterol 5-desaturase: SC5D.
- Isofucosterol <=> beta-Sitosterol. Isofucosterol + NADPH + H+ <=> beta-Sitosterol + NADP+ (R07488, EC 1.3.1.-). Catalysed by Delta24-sterol reductase: DHCR24.
- Episterol <=> 5-Dehydroepisterol. Episterol + 2 Ferrocytochrome b5 + Oxygen + 2 H+ <=> 5-Dehydroepisterol + 2 Ferricytochrome b5 + 2 H2O (R07491, EC 1.14.19.20). Catalysed by Delta7-sterol 5-desaturase: SC5D.
- 24-Methylenecholesterol <=> Campesterol. 24-Methylenecholesterol + NADPH + H+ <=> Campesterol + NADP+ (R07493, EC 1.3.1.-). Catalysed by Delta24-sterol reductase: DHCR24.
- (3S)-Citramalyl-CoA <=> Acetyl-CoA + Pyruvate (R00237, EC 4.1.3.25). Catalysed by (S)-citramalyl-CoA lyase: CLYBL (119143373).
- OPC8-CoA <=> trans-2-Enoyl-OPC8-CoA. OPC8-CoA + FAD <=> trans-2-Enoyl-OPC8-CoA + FADH2 (R07888, EC 1.3.3.6). Catalysed by acyl-CoA oxidase: ACOX3, ACOX1.
- 3-Oxo-OPC8-CoA <=> OPC6-CoA. OPC6-CoA + Acetyl-CoA <=> CoA + 3-Oxo-OPC8-CoA (R07891, EC 2.3.1.16). Catalysed by acetyl-CoA acyltransferase 1: ACAA1.
- OPC6-CoA <=> trans-2-Enoyl-OPC6-CoA. OPC6-CoA + FAD <=> trans-2-Enoyl-OPC6-CoA + FADH2 (R07892, EC 1.3.3.6). Catalysed by acyl-CoA oxidase: ACOX3, ACOX1.
- 3-Oxo-OPC6-CoA <=> OPC4-CoA. OPC4-CoA + Acetyl-CoA <=> CoA + 3-Oxo-OPC6-CoA (R07895, EC 2.3.1.16). Catalysed by acetyl-CoA acyltransferase 1: ACAA1.
- OPC4-CoA <=> trans-2-Enoyl-OPC4-CoA. OPC4-CoA + FAD <=> trans-2-Enoyl-OPC4-CoA + FADH2 (R07896, EC 1.3.3.6). Catalysed by acyl-CoA oxidase: ACOX3, ACOX1.
- 3-Oxo-OPC4-CoA <=> (+)-7-Isojasmonic acid CoA. (+)-7-Isojasmonic acid CoA + Acetyl-CoA <=> CoA + 3-Oxo-OPC4-CoA (R07899, EC 2.3.1.16). Catalysed by acetyl-CoA acyltransferase 1: ACAA1.
- Citrate <=> Acetyl-CoA. ATP + Citrate + CoA <=> ADP + Orthophosphate + Acetyl-CoA + Oxaloacetate (R00352, EC 2.3.3.8). Catalysed by ATP citrate (pro-S)-lyase: ACLY (119158712).
- 2-Oxoglutarate <=> L-Glutamate. L-Glutamate + NADP+ + H2O <=> 2-Oxoglutarate + Ammonia + NADPH + H+ (R00248, EC 1.4.1.3). Catalysed by glutamate dehydrogenase (NAD(P)+): GLUD1 (119153230).
- D-Erythrose 4-phosphate + Glycerone phosphate <=> Sedoheptulose 1,7-bisphosphate. Sedoheptulose 1,7-bisphosphate <=> Glycerone phosphate + D-Erythrose 4-phosphate (R01829, EC 4.1.2.13). Catalysed by fructose-bisphosphate aldolase, class I: ALDOB, ALDOC, ALDOA.
- D-Ribose 5-phosphate <=> D-Ribulose 5-phosphate (R01056, EC 5.3.1.6). Catalysed by ribose 5-phosphate isomerase A: RPIA (119147988).
- Dihydrofolate <=> Tetrahydrofolate. Tetrahydrofolate + NAD+ <=> Dihydrofolate + NADH + H+ (R00936, EC 1.5.1.3). Catalysed by dihydrofolate reductase: DHFR (119141028).
- Dihydrofolate <=> Tetrahydrofolate. Tetrahydrofolate + NADP+ <=> Dihydrofolate + NADPH + H+ (R00939, EC 1.5.1.3). Catalysed by dihydrofolate reductase: DHFR.
- S-Adenosyl-L-methionine <=> S-Adenosylmethioninamine. S-Adenosyl-L-methionine + H+ <=> S-Adenosylmethioninamine + CO2 (R00178, EC 4.1.1.50). Catalysed by S-adenosylmethionine decarboxylase: AMD1 (119149670).
- S-Methyl-5-thio-D-ribulose 1-phosphate <=> 2,3-Diketo-5-methylthiopentyl-1-phosphate. S-Methyl-5-thio-D-ribulose 1-phosphate <=> 2,3-Diketo-5-methylthiopentyl-1-phosphate + H2O (R07392, EC 4.2.1.109). Catalysed by methylthioribulose-1-phosphate dehydratase: APIP (119150884).
- 2,3-Diketo-5-methylthiopentyl-1-phosphate <=> 1,2-Dihydroxy-5-(methylthio)pent-1-en-3-one. 2,3-Diketo-5-methylthiopentyl-1-phosphate + H2O <=> 1,2-Dihydroxy-5-(methylthio)pent-1-en-3-one + Orthophosphate (R07395, EC 3.1.3.77). Catalysed by enolase-phosphatase E1: ENOPH1 (119151399).
- 1,2-Dihydroxy-5-(methylthio)pent-1-en-3-one <=> 4-Methylthio-2-oxobutanoic acid. 1,2-Dihydroxy-5-(methylthio)pent-1-en-3-one + Oxygen <=> 4-Methylthio-2-oxobutanoic acid + Formate (R07364, EC 1.13.11.54). Catalysed by 1,2-dihydroxy-3-keto-5-methylthiopentene dioxygenase: ADI1 (119149745).
- 4-Methylthio-2-oxobutanoic acid <=> L-Methionine. 4-Methylthio-2-oxobutanoic acid + L-Glutamate <=> L-Methionine + 2-Oxoglutarate (R07396, EC 2.6.1.5). Catalysed by tyrosine aminotransferase: TAT.
- (S)-3-Hydroxy-3-methylglutaryl-CoA <=> (R)-Mevalonate. (R)-Mevalonate + CoA + 2 NADP+ <=> (S)-3-Hydroxy-3-methylglutaryl-CoA + 2 NADPH + 2 H+ (R02082, EC 1.1.1.34). Catalysed by hydroxymethylglutaryl-CoA reductase (NADPH): HMGCR (119141555).
- (R)-Mevalonate <=> (R)-5-Phosphomevalonate. ATP + (R)-Mevalonate <=> ADP + (R)-5-Phosphomevalonate (R02245, EC 2.7.1.36). Catalysed by mevalonate kinase: MVK (119145078).
- D-Glycerate <=> 2-Phospho-D-glycerate. D-Glycerate + ATP <=> 2-Phospho-D-glycerate + ADP (R08572, EC 2.7.1.165). Catalysed by glycerate 2-kinase: GLYCTK (119145861).
- L-Glutamate <=> L-Glutamyl-tRNA(Glu). tRNA(Glu) + L-Glutamate + ATP <=> L-Glutamyl-tRNA(Glu) + Diphosphate + AMP (R05578, EC 6.1.1.17). Catalysed by glutamyl-tRNA synthetase: EARS2 (119147296); bifunctional glutamyl/prolyl-tRNA synthetase: EPRS1 (119156366).
- Malonyl-[acp] methyl ester <=> 3-Ketoglutaryl-[acp] methyl ester. Malonyl-[acp] methyl ester + Malonyl-[acyl-carrier protein] <=> 3-Ketoglutaryl-[acp] methyl ester + CO2 + Acyl-carrier protein (R10115, EC 2.3.1.179). Catalysed by 3-oxoacyl-[acyl-carrier-protein] synthase II: OXSM.
- Glutaryl-[acp] methyl ester <=> 3-Ketopimeloyl-[acp] methyl ester. Glutaryl-[acp] methyl ester + Malonyl-[acyl-carrier protein] <=> 3-Ketopimeloyl-[acp] methyl ester + CO2 + Acyl-carrier protein (R10119, EC 2.3.1.179). Catalysed by 3-oxoacyl-[acyl-carrier-protein] synthase II: OXSM.
- Dodecanoyl-[acyl-carrier protein] <=> Dodecanoic acid. Dodecanoyl-[acyl-carrier protein] + H2O <=> Acyl-carrier protein + Dodecanoic acid (R04014, EC 3.1.2.21). Catalysed by medium-chain acyl-[acyl-carrier-protein] hydrolase: OLAH (119146859).
- Uridine <=> alpha-D-Ribose 1-phosphate. Uridine + Orthophosphate <=> Uracil + alpha-D-Ribose 1-phosphate (R01876, EC 2.4.2.3). Catalysed by uridine phosphorylase: UPP1 (119144824).
- Riboflavin <=> FMN. ATP + Riboflavin <=> ADP + FMN (R00549, EC 2.7.1.26). Catalysed by riboflavin kinase: RFK (119141439).
- 1-Phosphatidyl-D-myo-inositol <=> (GlcNAc)1 (Ino-P)1. UDP-N-acetyl-D-glucosamine + 1-Phosphatidyl-D-myo-inositol <=> UDP + G00143 (R05916, EC 2.4.1.198). Catalysed by phosphatidylinositol N-acetylglucosaminyltransferase subunit A: PIGA (119143409); phosphatidylinositol N-acetylglucosaminyltransferase subunit H: PIGH (119150922); phosphatidylinositol N-acetylglucosaminyltransferase subunit C: PIGC (119155732); phosphatidylinositol N-acetylglucosaminyltransferase subunit Q: PIGQ (119145932); phosphatidylinositol N-acetylglucosaminyltransferase subunit P: PIGP (119143457); dolichol phosphate-mannose biosynthesis regulatory protein: DPM2 (119153425).
- (GlcNAc)1 (Ino-P)1 <=> (GlcN)1 (Ino-P)1. G00143 + H2O <=> G00144 + Acetate (R05917, EC 3.5.1.89). Catalysed by N-acetylglucosaminylphosphatidylinositol deacetylase: PIGL (119141030).
- (GlcN)1 (Ino(acyl)-P)1 (Man)1 <=> (GlcN)1 (Ino(acyl)-P)1 (Man)2. G00146 + Dolichyl phosphate D-mannose <=> G13128 + Dolichyl phosphate (R12350, EC 2.4.1.-). Catalysed by GPI mannosyltransferase 2: PIGV (119145187).
- (GlcN)1 (Ino(acyl)-P)1 (Man)2 <=> (GlcN)1 (Ino(acyl)-P)1 (Man)2 (EtN)1 (P)1. G13128 + Phosphatidylethanolamine <=> G00148 + 1,2-Diacyl-sn-glycerol (R12351, EC 2.7.-.-). Catalysed by GPI ethanolamine phosphate transferase 1: PIGN (119144495).
- (GlcN)1 (Ino(acyl)-P)1 (Man)3 (EtN)1 (P)1 <=> (GlcN)1 (Ino(acyl)-P)1 (Man)3 (EtN)2 (P)2. Phosphatidylethanolamine + G00149 <=> 1,2-Diacyl-sn-glycerol + G13044 (R08107, EC 2.7.-.-). Catalysed by GPI ethanolamine phosphate transferase 2/3 subunit F: PIGF (119156042).
- (GlcN)1 (Ino(acyl)-P)1 (Man)3 (EtN)2 (P)2 <=> (GlcN)1 (Ino(acyl)-P)1 (Man)3 (EtN)3 (P)3. Phosphatidylethanolamine + G13044 <=> 1,2-Diacyl-sn-glycerol + G13152 (R12702, EC 2.7.-.-). Catalysed by GPI ethanolamine phosphate transferase 2/3 subunit F: PIGF; ethanolamine phosphate transferase 2 subunit G: PIGG (119141247).
- L-Cystathionine <=> L-Homocysteine. L-Cystathionine + H2O <=> L-Homocysteine + Ammonia + Pyruvate (R01286, EC 4.4.1.13). Catalysed by kynurenine---oxoglutarate transaminase / cysteine-S-conjugate beta-lyase / glutamine---phenylpyruvate transaminase: KYAT1 (119154040), KYAT3 (119155373).
- Cob(II)yrinate a,c diamide <=> Adenosyl cobyrinate a,c diamide. 2 ATP + 2 Cob(II)yrinate a,c diamide + [Reduced NADPH---hemoprotein reductase] <=> 2 Triphosphate + 2 Adenosyl cobyrinate a,c diamide + [Oxidized NADPH---hemoprotein reductase] (R12184, EC 2.5.1.17). Catalysed by cob(I)alamin adenosyltransferase: MMAB (119148497).
- 5-Carboxy-2-pentenoyl-CoA <=> (3S)-3-Hydroxyadipyl-CoA. 5-Carboxy-2-pentenoyl-CoA + H2O <=> (3S)-3-Hydroxyadipyl-CoA (R06942, EC 4.2.1.17). Catalysed by enoyl-CoA hydratase: ECHS1; enoyl-CoA hydratase / 3-hydroxyacyl-CoA dehydrogenase / 3,2-trans-enoyl-CoA isomerase: EHHADH; enoyl-CoA hydratase / long-chain 3-hydroxyacyl-CoA dehydrogenase: HADHA.
- (3S)-3-Hydroxyadipyl-CoA <=> 3-Oxoadipyl-CoA. (3S)-3-Hydroxyadipyl-CoA + NAD+ <=> 3-Oxoadipyl-CoA + NADH + H+ (R06941, EC 1.1.1.35). Catalysed by 3-hydroxyacyl-CoA dehydrogenase: HADH; enoyl-CoA hydratase / 3-hydroxyacyl-CoA dehydrogenase / 3,2-trans-enoyl-CoA isomerase: EHHADH.
- Nicotinate D-ribonucleotide <=> Deamino-NAD+. ATP + Nicotinate D-ribonucleotide <=> Diphosphate + Deamino-NAD+ (R03005, EC 2.7.7.1, 2.7.7.18). Catalysed by nicotinamide mononucleotide adenylyltransferase: NMNAT1 (119144633), NMNAT2 (119155812), NMNAT3 (119156858).
- Deamino-NAD+ <=> NAD+. ATP + Deamino-NAD+ + L-Glutamine + H2O <=> AMP + Diphosphate + NAD+ + L-Glutamate (R00257, EC 6.3.5.1). Catalysed by NAD+ synthase (glutamine-hydrolysing): NADSYN1 (119154476).
- 3-Methoxy-4-hydroxy-5-polyprenylbenzoate <=> 2-Polyprenyl-6-methoxyphenol. 3-Methoxy-4-hydroxy-5-polyprenylbenzoate <=> 2-Polyprenyl-6-methoxyphenol + CO2 (R08772, EC 4.1.1.130). Catalysed by 4-hydroxy-3-methoxy-5-polyprenylbenzoate decarboxylase: COQ4 (119154069).
- 2-Polyprenyl-3-methyl-6-methoxy-1,4-benzoquinone <=> 2-Polyprenyl-3-methyl-5-hydroxy-6-methoxy-1,4-benzoquinone. 2-Polyprenyl-3-methyl-6-methoxy-1,4-benzoquinone + NADH + Oxygen <=> 2-Polyprenyl-3-methyl-5-hydroxy-6-methoxy-1,4-benzoquinone + NAD+ + H2O (R13408, EC 1.14.13.253). Catalysed by 3-demethoxyubiquinone 3-hydroxylase (NADH): COQ7 (119146290).
- D-Mannose 6-phosphate <=> D-Mannose 1-phosphate (R01818, EC 5.4.2.8). Catalysed by phosphomannomutase: PMM2 (119147137), PMM1 (119148458).
- Oxaloacetate <=> L-Aspartate. L-Aspartate + 2-Oxoglutarate <=> Oxaloacetate + L-Glutamate (R00355, EC 2.6.1.1). Catalysed by aspartate aminotransferase, mitochondrial: GOT2.
- 7,8-Dihydroneopterin 3'-triphosphate <=> 6-Carboxy-5,6,7,8-tetrahydropterin. 7,8-Dihydroneopterin 3'-triphosphate + H2O <=> 6-Carboxy-5,6,7,8-tetrahydropterin + Acetaldehyde + Triphosphate (R09959, EC 4.1.2.50). Catalysed by 6-pyruvoyltetrahydropterin/6-carboxytetrahydropterin synthase: PTS (119158234).
- Acetate <=> Acetyl-CoA. ATP + Acetate + CoA <=> AMP + Diphosphate + Acetyl-CoA (R00235, EC 6.2.1.1). Catalysed by acetyl-CoA synthetase: ACSS2 (119155021), ACSS1 (119155952).
- 2-Amino-3-carboxymuconate semialdehyde <=> 2-Aminomuconate semialdehyde. 2-Amino-3-carboxymuconate semialdehyde <=> 2-Aminomuconate semialdehyde + CO2 (R04323, EC 4.1.1.45). Catalysed by aminocarboxymuconate-semialdehyde decarboxylase: ACMSD (119152213).
- 2-Aminomuconate semialdehyde <=> 2-Aminomuconate. 2-Aminomuconate semialdehyde + NAD+ + H2O <=> 2-Aminomuconate + H+ + NADH (R03889, EC 1.2.1.32). Catalysed by aminomuconate-semialdehyde dehydrogenase: ALDH8A1 (119149724).
- Formate + Tetrahydrofolate <=> 10-Formyltetrahydrofolate. Tetrahydrofolate + Formate + ATP <=> ADP + Orthophosphate + 10-Formyltetrahydrofolate (R00943, EC 6.3.4.3). Catalysed by monofunctional C1-tetrahydrofolate synthase, mitochondrial: MTHFD1L (119149967).
- 2-Oxo-3-hydroxy-4-phosphobutanoate <=> O-Phospho-4-hydroxy-L-threonine. O-Phospho-4-hydroxy-L-threonine + 2-Oxoglutarate <=> 2-Oxo-3-hydroxy-4-phosphobutanoate + L-Glutamate (R05085, EC 2.6.1.52). Catalysed by phosphoserine aminotransferase: PSAT1.
- (R)-5-Phosphomevalonate <=> (R)-5-Diphosphomevalonate. ATP + (R)-5-Phosphomevalonate <=> ADP + (R)-5-Diphosphomevalonate (R03245, EC 2.7.4.2). Catalysed by phosphomevalonate kinase: PMVK (119140073).
- Thiamine <=> Thiamin diphosphate. ATP + Thiamine <=> AMP + Thiamin diphosphate (R00619, EC 2.7.6.2). Catalysed by thiamine pyrophosphokinase: TPK1 (119146854).
- L-Tryptophan <=> Tryptamine. L-Tryptophan <=> Tryptamine + CO2 (R00685, EC 4.1.1.105, 4.1.1.28). Catalysed by aromatic-L-amino-acid/L-tryptophan decarboxylase: DDC.
- Carbamoyl phosphate <=> N-Carbamoyl-L-aspartate. Carbamoyl phosphate + L-Aspartate <=> Orthophosphate + N-Carbamoyl-L-aspartate (R01397, EC 2.1.3.2). Catalysed by carbamoyl-phosphate synthase / aspartate carbamoyltransferase / dihydroorotase: CAD.
- N-Carbamoyl-L-aspartate <=> (S)-Dihydroorotate. (S)-Dihydroorotate + H2O <=> N-Carbamoyl-L-aspartate (R01993, EC 3.5.2.3). Catalysed by carbamoyl-phosphate synthase / aspartate carbamoyltransferase / dihydroorotase: CAD.
- Orotate + 5-Phospho-alpha-D-ribose 1-diphosphate <=> Orotidine 5'-phosphate. Orotidine 5'-phosphate + Diphosphate <=> Orotate + 5-Phospho-alpha-D-ribose 1-diphosphate (R01870, EC 2.4.2.10). Catalysed by uridine monophosphate synthetase: UMPS (119152707).
- Orotidine 5'-phosphate <=> UMP. Orotidine 5'-phosphate <=> UMP + CO2 (R00965, EC 4.1.1.23). Catalysed by uridine monophosphate synthetase: UMPS.
- L-Threonine <=> 2-Oxobutanoate. L-Threonine <=> 2-Oxobutanoate + Ammonia (R00996, EC 4.3.1.19). Catalysed by threonine dehydratase: 119153349.
- 7,8-Dihydroneopterin 3'-triphosphate <=> 6-Pyruvoyltetrahydropterin. 7,8-Dihydroneopterin 3'-triphosphate <=> 6-Pyruvoyltetrahydropterin + Triphosphate (R04286, EC 4.2.3.12). Catalysed by 6-pyruvoyltetrahydropterin/6-carboxytetrahydropterin synthase: PTS.
- 6-Pyruvoyltetrahydropterin <=> Tetrahydrobiopterin. Tetrahydrobiopterin + 2 NADP+ <=> 6-Pyruvoyltetrahydropterin + 2 NADPH + 2 H+ (R08208, EC 1.1.1.153). Catalysed by sepiapterin reductase: SPR (119148276).
- L-Tyrosine <=> Tyramine. L-Tyrosine <=> Tyramine + CO2 (R00736, EC 4.1.1.28). Catalysed by aromatic-L-amino-acid/L-tryptophan decarboxylase: DDC.
- (2R)-3-Sulfolactate <=> 3-Sulfopyruvate. (2R)-3-Sulfolactate + NAD+ <=> 3-Sulfopyruvate + NADH + H+ (R07136, EC 1.1.1.37). Catalysed by malate dehydrogenase: MDH1; malate dehydrogenase: MDH2.
- N-Acetylornithine <=> L-Ornithine. N-Acetylornithine + H2O <=> Acetate + L-Ornithine (R00669, EC 3.5.1.14). Catalysed by aminoacylase: ACY1 (119147732).
- L-Aspartate <=> beta-Alanine. L-Aspartate <=> beta-Alanine + CO2 (R00489, EC 4.1.1.15). Catalysed by glutamate decarboxylase: GAD2, GAD1.
- Pantothenate <=> D-4'-Phosphopantothenate. ATP + Pantothenate <=> ADP + D-4'-Phosphopantothenate (R03018, EC 2.7.1.33). Catalysed by type II pantothenate kinase: PANK2 (119148073), PANK3 (119152242), PANK1 (119153863).
- Acetoacetate <=> (R)-3-Hydroxybutanoate. (R)-3-Hydroxybutanoate + NAD+ <=> Acetoacetate + NADH + H+ (R01361, EC 1.1.1.30). Catalysed by 3-hydroxybutyrate dehydrogenase: BDH1 (119156712), 119156834.
- Sarcosine <=> Glycine. Sarcosine + H2O + Oxygen <=> Glycine + Formaldehyde + Hydrogen peroxide (R00610, EC 1.5.3.1). Catalysed by sarcosine oxidase / L-pipecolate oxidase: PIPOX (119141313).
- L-Serine <=> Pyruvate. L-Serine <=> Pyruvate + Ammonia (R00220, EC 4.3.1.19). Catalysed by threonine dehydratase: 119153349.
- 3-Aminopropanal <=> beta-Alanine. 3-Aminopropanal + NAD+ + H2O <=> beta-Alanine + NADH + H+ (R00904, EC 1.2.1.3). Catalysed by aldehyde dehydrogenase family 9 member A1: ALDH9A1 (119155561); aldehyde dehydrogenase family 7 member A1: ALDH7A1.
- dTDP-glucose <=> dTDP-4-oxo-6-deoxy-D-glucose. dTDP-glucose <=> dTDP-4-oxo-6-deoxy-D-glucose + H2O (R06513, EC 4.2.1.46). Catalysed by dTDP-glucose 4,6-dehydratase: TGDS (119143253).
- N-Acetyl-alpha-D-galactosamine 1-phosphate <=> UDP-N-acetyl-D-galactosamine. UTP + N-Acetyl-alpha-D-galactosamine 1-phosphate <=> Diphosphate + UDP-N-acetyl-D-galactosamine (R10183, EC 2.7.7.83). Catalysed by UDP-N-acetylglucosamine/UDP-N-acetylgalactosamine diphosphorylase: UAP1L1, UAP1.
- Androstenedione <=> Testosterone. Testosterone + NAD+ <=> Androstenedione + NADH + H+ (R01836, EC 1.1.1.239). Catalysed by 17beta-estradiol 17-dehydrogenase / 3alpha(17beta)-hydroxysteroid dehydrogenase (NAD+): HSD17B2 (119157838).
- Testosterone <=> Dihydrotestosterone. Dihydrotestosterone + NADP+ <=> Testosterone + NADPH + H+ (R02497, EC 1.3.1.22). Catalysed by 3-oxo-5-alpha-steroid 4-dehydrogenase 2: SRD5A2 (119156351); 3-oxo-5-alpha-steroid 4-dehydrogenase 3 / polyprenol reductase: SRD5A3 (119145979).
- Cortisol <=> Cortisone. Cortisol + NADP+ <=> Cortisone + NADPH + H+ (R02836, EC 1.1.1.146). Catalysed by corticosteroid 11-beta-dehydrogenase isozyme 1: HSD11B1L (119146615), 119158489, HSD11B1 (119158623).
- Xanthosine 5'-phosphate <=> GMP. ATP + Xanthosine 5'-phosphate + Ammonia <=> AMP + Diphosphate + GMP (R01230, EC 6.3.5.2). Catalysed by GMP synthase (glutamine-hydrolysing): GMPS (119156903).
- Xanthosine 5'-phosphate <=> GMP. ATP + Xanthosine 5'-phosphate + L-Glutamine + H2O <=> AMP + Diphosphate + GMP + L-Glutamate (R01231, EC 6.3.5.2). Catalysed by GMP synthase (glutamine-hydrolysing): GMPS.
- Glycerone <=> Glycerone phosphate. ATP + Glycerone <=> ADP + Glycerone phosphate (R01011, EC 2.7.1.29). Catalysed by triose/dihydroxyacetone kinase / FAD-AMP lyase (cyclizing): TKFC (119154354).
- L-Arginine <=> Agmatine. L-Arginine <=> Agmatine + CO2 (R00566, EC 4.1.1.19). Catalysed by arginine decarboxylase: AZIN2 (119143971).
- N4-Acetylaminobutanal <=> 4-Acetamidobutanoate. N4-Acetylaminobutanal + NAD+ + H2O <=> 4-Acetamidobutanoate + NADH + H+ (R05050, EC 1.2.1.3). Catalysed by aldehyde dehydrogenase family 9 member A1: ALDH9A1; aldehyde dehydrogenase family 7 member A1: ALDH7A1.
- Octanoyl-[acp] <=> [Glycine cleavage system H]-N6-octanoyl-L-lysine. Octanoyl-[acp] + Glycine cleavage system H <=> [Glycine cleavage system H]-N6-octanoyl-L-lysine + Acyl-carrier protein (R12428, EC 2.3.1.181). Catalysed by lipoyl(octanoyl) transferase 2: LIPT2 (119143795).
- L-Proline <=> (S)-1-Pyrroline-5-carboxylate. L-Proline + Quinone <=> (S)-1-Pyrroline-5-carboxylate + Hydroquinone (R01253, EC 1.5.5.2). Catalysed by proline dehydrogenase: 119142341.
- Phenylpyruvate <=> L-Phenylalanine. L-Phenylalanine + 2-Oxoglutarate <=> Phenylpyruvate + L-Glutamate (R00694, EC 2.6.1.1, 2.6.1.5). Catalysed by tyrosine aminotransferase: TAT; aspartate aminotransferase, mitochondrial: GOT2.
- (Gal)2 (GlcA)1 (GlcNAc)1 (Xyl)1 (Ser)1 <=> (Gal)2 (GlcA)2 (GlcNAc)1 (Xyl)1 (Ser)1. UDP-D-glucuronate + G00162 <=> UDP + G00163 (R05935, EC 2.4.1.225). Catalysed by glucuronyl/N-acetylglucosaminyl transferase EXT1: EXTL1 (119144079), EXT1 (119144501); glucuronyl/N-acetylglucosaminyl transferase EXT2: EXT2 (119150924).
- Phosphatidylserine <=> Phosphatidylethanolamine. Phosphatidylserine <=> Phosphatidylethanolamine + CO2 (R02055, EC 4.1.1.65). Catalysed by phosphatidylserine decarboxylase: PISD (119157093).
- D-Mannose 6-phosphate <=> 3-Deoxy-D-glycero-D-galacto-non-2-ulopyranosonate 9-phosphate. Phosphoenolpyruvate + D-Mannose 6-phosphate + H2O <=> 3-Deoxy-D-glycero-D-galacto-non-2-ulopyranosonate 9-phosphate + Orthophosphate (R11439, EC 2.5.1.132). Catalysed by sialic acid synthase: NANS.
- 3-Deoxy-D-glycero-D-galacto-non-2-ulopyranosonate <=> CMP-3-deoxy-D-glycero-D-galacto-non-2-ulopyranosonate. CTP + 3-Deoxy-D-glycero-D-galacto-non-2-ulopyranosonate <=> Diphosphate + CMP-3-deoxy-D-glycero-D-galacto-non-2-ulopyranosonate (R11441, EC 2.7.7.92). Catalysed by N-acylneuraminate/3-deoxy-D-glycero-D-galacto-nononate cytidylyltransferase: CMAS.
- Glucosylceramide <=> Lactosylceramide. Glucosylceramide + UDP-alpha-D-galactose <=> Lactosylceramide + UDP (R03354, EC 2.4.1.274). Catalysed by beta-1,4-galactosyltransferase 6: B4GALT6 (119144938); beta-1,4-galactosyltransferase 5: B4GALT5 (119154639).
- Lactosylceramide <=> Globotriaosylceramide. UDP-D-galactose + Lactosylceramide <=> UDP + Globotriaosylceramide (R05960, EC 2.4.1.228). Catalysed by lactosylceramide 4-alpha-galactosyltransferase: 119148558.
- Lc3Cer <=> Paragloboside. UDP-D-galactose + Lc3Cer <=> UDP + Paragloboside (R05977, EC 2.4.1.-). Catalysed by beta-1,4-galactosyltransferase 1: B4GALT1; beta-1,4-galactosyltransferase 2: B4GALT2; beta-1,4-galactosyltransferase 3: 119148193, B4GALT3.
- Hexadecanoic acid <=> Palmitoyl-CoA. ATP + Hexadecanoic acid + CoA <=> AMP + Palmitoyl-CoA + Diphosphate (R01280, EC 6.2.1.3). Catalysed by long-chain-fatty-acid---CoA ligase: ACSL6 (119152477), ACSL1 (119152958), ACSL5 (119153369), ACSL3 (119156567), ACSL4 (119157348).
- Ubiquinone + NADH + H+ => Ubiquinol + NAD+. Ubiquinone + NADH + H+ + 4 H+ <=> Ubiquinol + NAD+ + 4 H+ (R11945, EC 7.1.1.2). Catalysed by NADH-ubiquinone oxidoreductase chain 1: ND1 (26890162); NADH-ubiquinone oxidoreductase chain 3: ND3 (26890174); NADH-ubiquinone oxidoreductase chain 4: ND4 (26890153); NADH-ubiquinone oxidoreductase chain 6: ND6 (26890180); NADH dehydrogenase (ubiquinone) Fe-S protein 1: NDUFS1 (119152080); NADH dehydrogenase (ubiquinone) Fe-S protein 3: NDUFS3 (119150947); NADH dehydrogenase (ubiquinone) Fe-S protein 8: NDUFS8 (119154389); NADH dehydrogenase (ubiquinone) flavoprotein 1: NDUFV1 (119154360); NADH dehydrogenase (ubiquinone) flavoprotein 2: NDUFV2 (119144226).
- D-Ribose 5-phosphate <=> 5-Phospho-alpha-D-ribose 1-diphosphate. ATP + D-Ribose 5-phosphate <=> AMP + 5-Phospho-alpha-D-ribose 1-diphosphate (R01049, EC 2.7.6.1). Catalysed by ribose-phosphate pyrophosphokinase: PRPS2 (119143304), PRPS1 (119157457).
- (Glc)3 (GlcNAc)2 (Man)9 (PP-Dol)1 + Protein asparagine <=> Dolichyl diphosphate + (Glc)3 (GlcNAc)2 (Man)9 (Asn)1. Protein asparagine + G00008 <=> Dolichyl diphosphate + G00009 (R05976, EC 2.4.99.18). Catalysed by dolichyl-diphosphooligosaccharide---protein glycosyltransferase subunit 4: OST4 (119150180); dolichyl-diphosphooligosaccharide---protein glycosyltransferase: STT3B (119147471), STT3A (119158211); dolichyl-diphosphooligosaccharide---protein glycosyltransferase subunit 1 (ribophorin I): RPN1 (119146899); dolichyl-diphosphooligosaccharide---protein glycosyltransferase subunit 2 (ribophorin II): RPN2 (119154304); dolichyl-diphosphooligosaccharide---protein glycosyltransferase subunit DAD1/OST2: DAD1 (119147673); dolichyl-diphosphooligosaccharide---protein glycosyltransferase subunit DDOST/WBP1: DDOST (119144388).
- ADP + Orthophosphate <=> ATP + H2O. ATP + H2O <=> ADP + Orthophosphate (R00086, EC 3.6.1.5). Catalysed by apyrase: ENTPD3 (119147664), ENTPD1 (119153366), 119153605, 119154161.
- Malonyl-[acyl-carrier protein] + Hexadecanoyl-[acp] <=> 3-Oxostearoyl-[acp]. Hexadecanoyl-[acp] + Malonyl-[acyl-carrier protein] <=> 3-Oxostearoyl-[acp] + Acyl-carrier protein + CO2 (R07762, EC 2.3.1.179). Catalysed by 3-oxoacyl-[acyl-carrier-protein] synthase II: OXSM.
- Octanoyl-[acp] <=> Octanoic acid. Octanoyl-[acp] + H2O <=> Acyl-carrier protein + Octanoic acid (R08157, EC 3.1.2.21). Catalysed by medium-chain acyl-[acyl-carrier-protein] hydrolase: OLAH.
